One subsystem of Path2Models BMID000000140563, a genome-scale metabolic model of Kineococcus radiotolerans (strain ATCC BAA-149 / DSM 14245 / SRS30216): 6 reactions and 8 genes.
The model assigns no subsystems; reactions are grouped by the KEGG pathway of their KEGG reaction, so a group may be only a fragment of its pathway. Arrows are two-way because the pipeline did not curate directions.

1. Biotinyl-5'-AMP:apo-[carboxylase] ligase (AMP-forming), EC 6.3.4.10, 6.3.4.11, 6.3.4.15, 6.3.4.9
   H(+) + AMP + Holo-[carboxylase] <=> biotinyl-5'-AMP + Apo-[carboxylase]  (intracellular)
   Genes: Krad_3908

2. biotin:CoA ligase (AMP-forming), EC 6.2.1.11, 6.3.4.10, 6.3.4.11, 6.3.4.15, 6.3.4.9
   H(+) + ATP + biotin <=> diphosphate(3-) + biotinyl-5'-AMP  (intracellular)
   Genes: Krad_3908

3. 3-hydroxyglutaryl-[acp]-methyl-ester:NADP+ oxidoreductase, EC 1.1.1.100
   H(+) + NADPH + 3-Ketoglutaryl-[acp] methyl ester <=> NADP(+) + 3-Hydroxyglutaryl-[acp] methyl ester  (intracellular)
   Genes: Krad_0798 or Krad_2506 or Krad_2904 or Krad_2908 or Krad_4027 or Krad_4254

4. 3-hydroxypimeloyl-[acp]-methyl-ester:NADP+ oxidoreductase, EC 1.1.1.100
   H(+) + NADPH + 3-Ketopimeloyl-[acp] methyl ester <=> NADP(+) + 3-Hydroxypimeloyl-[acp] methyl ester  (intracellular)
   Genes: Krad_0798 or Krad_2506 or Krad_2904 or Krad_2908 or Krad_4027 or Krad_4254

5. glutaryl-[acp]-methyl-ester:malonyl-[acyl-carrier protein] C-acyltransferase (decarboxylating), EC 2.3.1.179, 2.3.1.41
   CO(2) + holo-[acyl-carrier protein] + 3-Ketopimeloyl-[acp] methyl ester <=> carboxyacetyl-[acyl-carrier protein] + Glutaryl-[acp] methyl ester  (intracellular)
   Genes: Krad_3346

6. malonyl-[acyl-carrier protein]-methyl-ester:malonyl-[acyl-carrier protein] C-acyltransferase, EC 2.3.1.179, 2.3.1.41
   CO(2) + holo-[acyl-carrier protein] + 3-Ketoglutaryl-[acp] methyl ester <=> carboxyacetyl-[acyl-carrier protein] + Malonyl-[acp] methyl ester  (intracellular)
   Genes: Krad_3346

Subsystem: Biotin metabolism